A KEGG organism pathway
Organism: Chlamydia trachomatis IU888 (Prokaryotes > Bacteria > Chlamydiota > Chlamydia)
Derived from the reference map by orthology, which does not show that the pathway is active here.

## Genes
  recJ (BN442_4541): single-stranded-DNA-specific exonuclease [K07462; EC 3.1.-.-]
  ssb (BN442_0451): single-strand DNA binding protein [K03111]
  recF (BN442_0751): DNA replication and repair protein [K03629]
  recO (BN442_4771): DNA repair protein [K03584]
  recR (BN442_2401): recombination protein [K06187]
  recA (BN442_6591): recombinase [K03553]
  ruvA (BN442_5091): holliday junction DNA helicase [K03550]
  ruvB (BN442_0411): Holliday junction ATP-dependent DNA helicase [K03551; EC 5.6.2.4]
  ruvC (BN442_5101): endodeoxyribonuclease [K01159; EC 3.1.21.10]
  recB (BN442_6481): exodeoxyribonuclease V beta chain [K03582; EC 3.1.11.5]
  recC (BN442_6491): exodeoxyribonuclease V gamma chain [K03583; EC 3.1.11.5]
  recD (BN442_0331): exodeoxyribonuclease V alpha chain [K03581; EC 3.1.11.5]
  recD_1 (BN442_6611): exodeoxyribonuclease V alpha chain [K03581; EC 3.1.11.5]
  dnaE (BN442_5531): DNA polymerase III alpha subunit [K02337; EC 2.7.7.7]
  dnaN (BN442_0761): DNA polymerase III, beta chain [K02338; EC 2.7.7.7]
  dnaX (BN442_1861): DNA polymerase III subunit gamma/tau [K02343; EC 2.7.7.7]
  dnaX_1 (BN442_3361): DNA polymerase III subunit gamma/tau [K02343; EC 2.7.7.7]
  BN442_0481: conserved hypothetical protein [K02340; EC 2.7.7.7]
  dnaQ (BN442_2611): DNA polymerase III, epsilon chain [K02342; EC 2.7.7.7]
  dnaQ2 (BN442_5441): DNA polymerase III, epsilon chain [K02342; EC 2.7.7.7]
  priA (BN442_7881): primosomal protein N' [K04066; EC 5.6.2.4]

This pathway is Homologous recombination - Chlamydia trachomatis IU888.
KEGG pathway ctra03440
Class: Genetic Information Processing > Replication and repair
